Microbial metabolism in diverse environments - Heyndrickxia vini (part 2 of 2)
KEGG pathway bvj01120
Organism: Heyndrickxia vini (Prokaryotes > Bacteria > Bacilli > Heyndrickxia)
Derived from the reference map by orthology, which does not show that the pathway is active here.
Only part of this genome's gene assignments is listed here.

[Further reactions]
(S)-Malate <=> Glyoxylate. (S)-Malate + CoA <=> Acetyl-CoA + H2O + Glyoxylate (R00472, EC 2.3.3.9). Catalysed by malate synthase: I5776_03820, aceB (I5776_19280).
Pyruvate <=> Phosphoenolpyruvate. ATP + Pyruvate <=> ADP + Phosphoenolpyruvate (R00200, EC 2.7.1.40). Catalysed by pyruvate kinase: pyk (I5776_06940).
Pyruvate <=> Acetyl-CoA. Pyruvate + CoA + NAD+ <=> Acetyl-CoA + CO2 + NADH + H+ (R00209, EC 1.2.1.104). Catalysed by pyruvate dehydrogenase E1 component subunit alpha: pdhA (I5776_13510); pyruvate dehydrogenase E1 component subunit beta: I5776_13505; dihydrolipoyl dehydrogenase: lpdA (I5776_08505), lpdA (I5776_13495), lpdA (I5776_15055); pyruvate dehydrogenase E2 component (dihydrolipoyllysine-residue acetyltransferase): I5776_13500.
Succinate semialdehyde <=> Succinate. Succinate semialdehyde + NAD+ + H2O <=> Succinate + NADH + H+ (R00713, EC 1.2.1.16). Catalysed by succinate-semialdehyde dehydrogenase / glutarate-semialdehyde dehydrogenase: I5776_01450.
Succinate semialdehyde <=> Succinate. Succinate semialdehyde + NADP+ + H2O <=> Succinate + NADPH + H+ (R00714, EC 1.2.1.16, 1.2.1.79). Catalysed by succinate-semialdehyde dehydrogenase / glutarate-semialdehyde dehydrogenase: I5776_01450.
(S)-3-Hydroxybutanoyl-CoA <=> Acetoacetyl-CoA. (S)-3-Hydroxybutanoyl-CoA + NADP+ <=> Acetoacetyl-CoA + NADPH + H+ (R01976, EC 1.1.1.157). Catalysed by 3-hydroxybutyryl-CoA dehydrogenase: I5776_11575, I5776_20120.
L-Glutamate <=> L-Glutamine. 2 L-Glutamate + NADP+ <=> L-Glutamine + 2-Oxoglutarate + NADPH + H+ (R00114, EC 1.4.1.13). Catalysed by glutamate synthase (NADPH) large chain: gltB; glutamate synthase (NADPH) small chain: I5776_16150.
L-Glutamate <=> 2-Oxoglutarate. L-Glutamate + NAD+ + H2O <=> 2-Oxoglutarate + Ammonia + NADH + H+ (R00243, EC 1.4.1.2). Catalysed by glutamate dehydrogenase: I5776_06250, I5776_09000.
2-Oxoglutarate <=> Succinyl-CoA. 2-Oxoglutarate + CoA + NAD+ <=> Succinyl-CoA + CO2 + NADH + H+ (R08549, EC 1.2.1.105). Catalysed by 2-oxoglutarate dehydrogenase E1 component: sucA (I5776_09780); dihydrolipoyl dehydrogenase: lpdA; 2-oxoglutarate dehydrogenase E2 component (dihydrolipoamide succinyltransferase): odhB (I5776_09785).
L-Glutamyl-tRNA(Glu) <=> (S)-4-Amino-5-oxopentanoate. L-Glutamyl-tRNA(Glu) + NADPH + H+ <=> (S)-4-Amino-5-oxopentanoate + tRNA(Glu) + NADP+ (R04109, EC 1.2.1.70). Catalysed by glutamyl-tRNA reductase: I5776_07265.
(S)-4-Amino-5-oxopentanoate <=> 5-Aminolevulinate. 5-Aminolevulinate <=> (S)-4-Amino-5-oxopentanoate (R02272, EC 5.4.3.8). Catalysed by glutamate-1-semialdehyde 2,1-aminomutase: hemL (I5776_07290), I5776_16100.
5-Aminolevulinate <=> Porphobilinogen. 2 5-Aminolevulinate <=> Porphobilinogen + 2 H2O (R00036, EC 4.2.1.24). Catalysed by porphobilinogen synthase: hemB (I5776_07285).
Porphobilinogen <=> Hydroxymethylbilane. 4 Porphobilinogen + H2O <=> Hydroxymethylbilane + 4 Ammonia (R00084, EC 2.5.1.61). Catalysed by hydroxymethylbilane synthase: hemC (I5776_07275).
Hydroxymethylbilane <=> Uroporphyrinogen III. Hydroxymethylbilane <=> Uroporphyrinogen III + H2O (R03165, EC 4.2.1.75). Catalysed by uroporphyrinogen-III synthase: I5776_07280.
Isocitrate <=> Glyoxylate. Isocitrate <=> Succinate + Glyoxylate (R00479, EC 4.1.3.1). Catalysed by isocitrate/methylisocitrate lyase: aceA.
3-Phospho-D-glycerate <=> 3-Phosphonooxypyruvate. 3-Phospho-D-glycerate + NAD+ <=> 3-Phosphonooxypyruvate + NADH + H+ (R01513, EC 1.1.1.95). Catalysed by D-3-phosphoglycerate dehydrogenase / 2-oxoglutarate reductase: I5776_16235.
Glycerone phosphate <=> Methylglyoxal. Glycerone phosphate <=> Methylglyoxal + Orthophosphate (R01016, EC 4.2.3.3). Catalysed by methylglyoxal synthase: mgsA (I5776_09220).
D-Ribose 5-phosphate <=> 5-Phospho-alpha-D-ribose 1-diphosphate. ATP + D-Ribose 5-phosphate <=> AMP + 5-Phospho-alpha-D-ribose 1-diphosphate (R01049, EC 2.7.6.1). Catalysed by ribose-phosphate pyrophosphokinase: I5776_00290.
Glutaryl-CoA <=> Glutaconyl-1-CoA. Glutaryl-CoA + Acceptor <=> Glutaconyl-1-CoA + Reduced acceptor (R05579, EC 1.3.99.32). Catalysed by glutaryl-CoA dehydrogenase (non-decarboxylating): I5776_14965.
D-Lysine <=> 6-Amino-2-oxohexanoate. D-Lysine + 2-Oxo acid <=> 6-Amino-2-oxohexanoate + D-Amino acid (R02851, EC 2.6.1.21). Catalysed by D-alanine transaminase: dat (I5776_06610).
L-Serine <=> O-Acetyl-L-serine. L-Serine + Acetyl-CoA <=> O-Acetyl-L-serine + CoA (R00586, EC 2.3.1.30). Catalysed by serine O-acetyltransferase: cysE (I5776_00565).
Hydrogen sulfide + O-Acetyl-L-serine <=> Acetate + L-Cysteine. O-Acetyl-L-serine + Hydrogen sulfide <=> L-Cysteine + Acetate (R00897, EC 2.5.1.47). Catalysed by cysteine synthase: cysK (I5776_00410).
L-Serine <=> 5,10-Methylenetetrahydromethanopterin. L-Serine + 5,6,7,8-Tetrahydromethanopterin <=> 5,10-Methylenetetrahydromethanopterin + Glycine + H2O (R09099, EC 2.1.2.1). Catalysed by glycine hydroxymethyltransferase: I5776_19985.
2-Phospho-D-glycerate <=> 3-Phospho-D-glycerate (R01518, EC 5.4.2.11, 5.4.2.12). Catalysed by 2,3-bisphosphoglycerate-dependent phosphoglycerate mutase: I5776_11155, I5776_11830, I5776_16970; 2,3-bisphosphoglycerate-independent phosphoglycerate mutase: I5776_05385; 2,3-bisphosphoglycerate-dependent phosphoglycerate mutase: I5776_04540.
alpha-D-Glucose 6-phosphate <=> beta-D-Fructose 6-phosphate (R02740, EC 5.3.1.9). Catalysed by glucose-6-phosphate isomerase: I5776_06260.
Formate <=> CO2. Formate + NAD+ <=> H+ + CO2 + NADH (R00519, EC 1.17.1.9). Catalysed by formate dehydrogenase major subunit: fdhF (I5776_14625).
2,3-Dihydroxytoluene <=> 2-Hydroxy-6-keto-2,4-heptadienoate. 2,3-Dihydroxytoluene + Oxygen <=> 2-Hydroxy-6-keto-2,4-heptadienoate (R04089, EC 1.13.11.2). Catalysed by catechol 2,3-dioxygenase: I5776_03065.
Formaldehyde <=> Formate. Formaldehyde + NAD+ + H2O <=> Formate + NADH + H+ (R00604, EC 1.2.1.46). Catalysed by glutathione-independent formaldehyde dehydrogenase: fdhA (I5776_17645).
S-(Hydroxymethyl)glutathione <=> S-Formylglutathione. S-(Hydroxymethyl)glutathione + NAD+ <=> S-Formylglutathione + NADH + H+ (R06983, EC 1.1.1.284). Catalysed by S-(hydroxymethyl)glutathione dehydrogenase / alcohol dehydrogenase: I5776_03150.
D-Gluconic acid <=> 6-Phospho-D-gluconate. ATP + D-Gluconic acid <=> ADP + 6-Phospho-D-gluconate (R01737, EC 2.7.1.12). Catalysed by gluconokinase: gntK (I5776_02075), gntK (I5776_20870).
D-Gluconic acid <=> 2-Keto-D-gluconic acid. D-Gluconic acid + FAD <=> 2-Keto-D-gluconic acid + FADH2 (R01741, EC 1.1.99.3). Catalysed by gluconate 2-dehydrogenase alpha chain: I5776_05910, I5776_20765; gluconate 2-dehydrogenase gamma chain: I5776_05905, I5776_20770.
L-Aspartate 4-semialdehyde <=> (2S,4S)-4-Hydroxy-2,3,4,5-tetrahydrodipicolinate. L-Aspartate 4-semialdehyde + Pyruvate <=> (2S,4S)-4-Hydroxy-2,3,4,5-tetrahydrodipicolinate + H2O (R10147, EC 4.3.3.7). Catalysed by 4-hydroxy-tetrahydrodipicolinate synthase: dapA (I5776_12435), hpaI (I5776_15200).
3-Hydroxypimeloyl-CoA <=> 3-Oxopimeloyl-CoA. 3-Hydroxypimeloyl-CoA + NAD+ <=> 3-Oxopimeloyl-CoA + NADH + H+ (R05305, EC 1.1.1.35). Catalysed by 3-hydroxyacyl-CoA dehydrogenase: I5776_05985.
3-Oxopimeloyl-CoA <=> Glutaryl-CoA. 3-Oxopimeloyl-CoA + CoA <=> Glutaryl-CoA + Acetyl-CoA (R05586, EC 2.3.1.16). Catalysed by acetyl-CoA acyltransferase: I5776_02030, I5776_05990.
Ammonia <=> L-Glutamine. ATP + L-Glutamate + Ammonia <=> ADP + Orthophosphate + L-Glutamine (R00253, EC 6.3.1.2). Catalysed by glutamine synthetase: glnA (I5776_12155).
Acrylic acid <=> Acrylamide. Acrylic acid + Ammonia <=> Acrylamide + H2O (R05551, EC 3.5.1.4). Catalysed by amidase: I5776_10665, I5776_13625, I5776_19170.
3'-Phosphoadenylyl sulfate <=> Adenylyl sulfate. 3'-Phosphoadenylyl sulfate + H2O <=> Adenylyl sulfate + Orthophosphate (R00508, EC 3.1.3.7). Catalysed by bifunctional oligoribonuclease and PAP phosphatase NrnA: I5776_06895.
Thiosulfate <=> Sulfite. Thiosulfate + Cyanide ion <=> Sulfite + Thiocyanate (R01931, EC 2.8.1.1). Catalysed by thiosulfate/3-mercaptopyruvate sulfurtransferase: I5776_09420.
D-Glucose 1-phosphate <=> UDP-glucose. UTP + D-Glucose 1-phosphate <=> Diphosphate + UDP-glucose (R00289, EC 2.7.7.9). Catalysed by UTP--glucose-1-phosphate uridylyltransferase: galU (I5776_09710).
Ethanol <=> Acetaldehyde. Ethanol + NADP+ <=> Acetaldehyde + NADPH + H+ (R00746, EC 1.1.1.2). Catalysed by alcohol dehydrogenase (NADP+): I5776_10780.
Ethanol <=> Acetaldehyde. Ethanol + NAD+ <=> Acetaldehyde + NADH + H+ (R00754, EC 1.1.1.1). Catalysed by alcohol dehydrogenase: I5776_15375; S-(hydroxymethyl)glutathione dehydrogenase / alcohol dehydrogenase: I5776_03150; alcohol dehydrogenase, propanol-preferring: I5776_15005.
D-Fructose 1-phosphate <=> Glycerone phosphate. D-Fructose 1-phosphate <=> Glycerone phosphate + D-Glyceraldehyde (R02568, EC 4.1.2.13). Catalysed by fructose-bisphosphate aldolase, class II: I5776_20075.
beta-D-Glucose <=> beta-D-Glucose 6-phosphate. ATP + beta-D-Glucose <=> ADP + beta-D-Glucose 6-phosphate (R01600, EC 2.7.1.2). Catalysed by glucokinase: I5776_03845, I5776_08205, I5776_15900.
alpha-D-Glucose <=> alpha-D-Glucose 6-phosphate. ATP + alpha-D-Glucose <=> ADP + alpha-D-Glucose 6-phosphate (R01786, EC 2.7.1.2). Catalysed by glucokinase: I5776_03845, I5776_08205, I5776_15900.
D-Glucose 1-phosphate <=> alpha-D-Glucose 6-phosphate (R00959, EC 5.4.2.2). Catalysed by phosphoglucomutase: I5776_03560.
Butanoyl-CoA <=> Crotonoyl-CoA. Butanoyl-CoA + FAD <=> FADH2 + Crotonoyl-CoA (R01175, EC 1.3.8.1). Catalysed by butyryl-CoA dehydrogenase: I5776_20110.
2,4,6/3,5-Pentahydroxycyclohexanone <=> 3D-3,5/4-Trihydroxycyclohexane-1,2-dione. 2,4,6/3,5-Pentahydroxycyclohexanone <=> 3D-3,5/4-Trihydroxycyclohexane-1,2-dione + H2O (R02782, EC 4.2.1.44). Catalysed by inosose dehydratase: I5776_03525.
L-Homoserine <=> O-Phospho-L-homoserine. ATP + L-Homoserine <=> ADP + O-Phospho-L-homoserine (R01771, EC 2.7.1.39). Catalysed by homoserine kinase: I5776_16305.
O-Phospho-L-homoserine <=> L-Threonine. O-Phospho-L-homoserine + H2O <=> L-Threonine + Orthophosphate (R01466, EC 4.2.3.1). Catalysed by threonine synthase: I5776_16300.
L-Threonine <=> Glycine. L-Threonine <=> Glycine + Acetaldehyde (R00751, EC 4.1.2.48). Catalysed by threonine aldolase: I5776_18720.
L-Homoserine <=> L-Aspartate 4-semialdehyde. L-Homoserine + NAD+ <=> L-Aspartate 4-semialdehyde + NADH + H+ (R01773, EC 1.1.1.3). Catalysed by homoserine dehydrogenase: I5776_04980, I5776_16295.
L-Homoserine <=> L-Aspartate 4-semialdehyde. L-Homoserine + NADP+ <=> L-Aspartate 4-semialdehyde + NADPH + H+ (R01775, EC 1.1.1.3). Catalysed by homoserine dehydrogenase: I5776_04980, I5776_16295.
L-Homoserine <=> O-Succinyl-L-homoserine. Succinyl-CoA + L-Homoserine <=> CoA + O-Succinyl-L-homoserine (R01777, EC 2.3.1.46). Catalysed by homoserine O-acetyltransferase/O-succinyltransferase: I5776_03335; homoserine O-succinyltransferase/O-acetyltransferase: metA (I5776_18220).
Androstenedione <=> Androsta-1,4-diene-3,17-dione. Androstenedione + Acceptor <=> Androsta-1,4-diene-3,17-dione + Reduced acceptor (R09884, EC 1.3.99.4). Catalysed by 3-oxosteroid 1-dehydrogenase: I5776_02510.
4-Hydroxyphenylacetate <=> 3,4-Dihydroxyphenylacetate. 4-Hydroxyphenylacetate + Oxygen + NADH + H+ <=> 3,4-Dihydroxyphenylacetate + NAD+ + H2O (R02698, EC 1.14.14.9). Catalysed by 4-hydroxyphenylacetate 3-monooxygenase: hpaB (I5776_09945), hpaB (I5776_15190); FAD reductase [NAD(P)H]: I5776_05115.
N-Succinyl-LL-2,6-diaminoheptanedioate <=> LL-2,6-Diaminoheptanedioate. N-Succinyl-LL-2,6-diaminoheptanedioate + H2O <=> Succinate + LL-2,6-Diaminoheptanedioate (R02734, EC 3.5.1.18). Catalysed by succinyl-diaminopimelate desuccinylase: pepV (I5776_06605).
LL-2,6-Diaminoheptanedioate <=> meso-2,6-Diaminoheptanedioate (R02735, EC 5.1.1.7). Catalysed by diaminopimelate epimerase: I5776_09665.
meso-2,6-Diaminoheptanedioate <=> L-Lysine. meso-2,6-Diaminoheptanedioate <=> L-Lysine + CO2 (R00451, EC 4.1.1.20). Catalysed by diaminopimelate decarboxylase: lysA (I5776_08865).
D-Fructose <=> D-Fructose 1-phosphate. Protein N(pi)-phospho-L-histidine + D-Fructose <=> Protein histidine + D-Fructose 1-phosphate (R03232, EC 2.7.1.202). Catalysed by fructose PTS system EIIBC or EIIC component: I5776_12805.
2-Carboxy-2,5-dihydro-5-oxofuran-2-acetate <=> 2-Oxo-2,3-dihydrofuran-5-acetate. 2-Carboxy-2,5-dihydro-5-oxofuran-2-acetate <=> 2-Oxo-2,3-dihydrofuran-5-acetate + CO2 (R03470, EC 4.1.1.44). Catalysed by 4-carboxymuconolactone decarboxylase: I5776_05460.
D-Allose 6-phosphate <=> D-Allulose 6-phosphate (R09030, EC 5.3.1.6). Catalysed by ribose 5-phosphate isomerase B: rpiB.
3-Hydroxy-3-(4-methylpent-3-en-1-yl)glutaryl-CoA <=> 7-Methyl-3-oxo-6-octenoyl-CoA. 3-Hydroxy-3-(4-methylpent-3-en-1-yl)glutaryl-CoA <=> 7-Methyl-3-oxo-6-octenoyl-CoA + Acetate (R08090, EC 4.1.3.4). Catalysed by hydroxymethylglutaryl-CoA lyase: I5776_08660.
7-Methyl-3-oxo-6-octenoyl-CoA <=> 5-Methylhex-4-enoyl-CoA + Acetyl-CoA. 7-Methyl-3-oxo-6-octenoyl-CoA + CoA <=> 5-Methylhex-4-enoyl-CoA + Acetyl-CoA (R08091, EC 2.3.1.16). Catalysed by acetyl-CoA acyltransferase: I5776_02030, I5776_05990.
(2E)-5-Methylhexa-2,4-dienoyl-CoA <=> 3-Hydroxy-5-methylhex-4-enoyl-CoA. (2E)-5-Methylhexa-2,4-dienoyl-CoA + H2O <=> 3-Hydroxy-5-methylhex-4-enoyl-CoA (R08093, EC 4.2.1.17). Catalysed by enoyl-CoA hydratase: I5776_15120.
5-Methyl-3-oxo-4-hexenoyl-CoA <=> 3-Methylcrotonyl-CoA. 5-Methyl-3-oxo-4-hexenoyl-CoA + CoA <=> 3-Methylcrotonyl-CoA + Acetyl-CoA (R08095, EC 2.3.1.16). Catalysed by acetyl-CoA acyltransferase: I5776_02030, I5776_05990.
2,3,4,5-Tetrahydrodipicolinate <=> (2S,4S)-4-Hydroxy-2,3,4,5-tetrahydrodipicolinate. 2,3,4,5-Tetrahydrodipicolinate + NAD+ + H2O <=> (2S,4S)-4-Hydroxy-2,3,4,5-tetrahydrodipicolinate + NADH + H+ (R04198, EC 1.17.1.8). Catalysed by 4-hydroxy-tetrahydrodipicolinate reductase: I5776_09215.
2,3,4,5-Tetrahydrodipicolinate <=> (2S,4S)-4-Hydroxy-2,3,4,5-tetrahydrodipicolinate. 2,3,4,5-Tetrahydrodipicolinate + NADP+ + H2O <=> (2S,4S)-4-Hydroxy-2,3,4,5-tetrahydrodipicolinate + NADPH + H+ (R04199, EC 1.17.1.8). Catalysed by 4-hydroxy-tetrahydrodipicolinate reductase: I5776_09215.
N-Succinyl-LL-2,6-diaminoheptanedioate <=> N-Succinyl-2-L-amino-6-oxoheptanedioate. N-Succinyl-LL-2,6-diaminoheptanedioate + 2-Oxoglutarate <=> N-Succinyl-2-L-amino-6-oxoheptanedioate + L-Glutamate (R04475, EC 2.6.1.17). Catalysed by acetylornithine/N-succinyldiaminopimelate aminotransferase: I5776_11995.
3-Sulfocatechol <=> 2-Hydroxymuconate. 3-Sulfocatechol + Oxygen + H2O <=> 2-Hydroxymuconate + Sulfite (R07795, EC 1.13.11.2). Catalysed by catechol 2,3-dioxygenase: I5776_03065.
Ethanol <=> Acetaldehyde. Ethanol + 2 Ferricytochrome c <=> 2 Ferrocytochrome c + Acetaldehyde + 2 H+ (R05198, EC 1.1.2.8). Catalysed by alcohol dehydrogenase (cytochrome c): I5776_05535, I5776_10820.
2-Chloroethanol <=> Chloroacetaldehyde. 2-Chloroethanol + 2 Ferricytochrome c <=> Chloroacetaldehyde + 2 Ferrocytochrome c + 2 H+ (R05285, EC 1.1.2.8). Catalysed by alcohol dehydrogenase (cytochrome c): I5776_05535, I5776_10820.
Chloroacetaldehyde <=> Chloroacetic acid. Chloroacetaldehyde + NAD+ + H2O <=> Chloroacetic acid + NADH + H+ (R05286, EC 1.2.1.3). Catalysed by aldehyde dehydrogenase (NAD+): I5776_09835, I5776_14835.
Chloroacetic acid <=> Glycolate. Chloroacetic acid + H2O <=> Glycolate + Hydrochloric acid (R05287, EC 3.8.1.2). Catalysed by 2-haloacid dehalogenase: I5776_05435.
trans-3-Chloro-2-propene-1-ol <=> trans-3-Chloroallyl aldehyde. trans-3-Chloro-2-propene-1-ol + NAD+ <=> trans-3-Chloroallyl aldehyde + NADH + H+ (R05233, EC 1.1.1.1). Catalysed by alcohol dehydrogenase: I5776_15375; S-(hydroxymethyl)glutathione dehydrogenase / alcohol dehydrogenase: I5776_03150; alcohol dehydrogenase, propanol-preferring: I5776_15005.
trans-3-Chloroallyl aldehyde <=> trans-3-Chloroacrylic acid. trans-3-Chloroallyl aldehyde + H2O <=> trans-3-Chloroacrylic acid + 2 H+ (R05237, EC 1.2.1.3). Catalysed by aldehyde dehydrogenase (NAD+): I5776_09835, I5776_14835.
cis-3-Chloro-2-propene-1-ol <=> cis-3-Chloroallyl aldehyde. cis-3-Chloro-2-propene-1-ol + NAD+ <=> cis-3-Chloroallyl aldehyde + NADH + H+ (R05234, EC 1.1.1.1). Catalysed by alcohol dehydrogenase: I5776_15375; S-(hydroxymethyl)glutathione dehydrogenase / alcohol dehydrogenase: I5776_03150; alcohol dehydrogenase, propanol-preferring: I5776_15005.
cis-3-Chloroallyl aldehyde <=> cis-3-Chloroacrylic acid. cis-3-Chloroallyl aldehyde + H2O <=> cis-3-Chloroacrylic acid + 2 H+ (R05238, EC 1.2.1.3). Catalysed by aldehyde dehydrogenase (NAD+): I5776_09835, I5776_14835.
3-Vinylcatechol <=> 2-Hydroxy-6-oxoocta-2,4,7-trienoate. 3-Vinylcatechol + Oxygen <=> 2-Hydroxy-6-oxoocta-2,4,7-trienoate (R05404, EC 1.13.11.2). Catalysed by catechol 2,3-dioxygenase: I5776_03065.
Benzoylacetyl-CoA <=> Benzoyl-CoA. Benzoylacetyl-CoA + CoA <=> Benzoyl-CoA + Acetyl-CoA (R05506, EC 2.3.1.16). Catalysed by acetyl-CoA acyltransferase: I5776_02030, I5776_05990.
4-Chlorocatechol <=> 5-Chloro-2-hydroxymuconic semialdehyde. 4-Chlorocatechol + Oxygen <=> 5-Chloro-2-hydroxymuconic semialdehyde (R05406, EC 1.13.11.2). Catalysed by catechol 2,3-dioxygenase: I5776_03065.
1-Hydroxymethylnaphthalene <=> 1-Naphthaldehyde. 1-Hydroxymethylnaphthalene + NAD+ <=> 1-Naphthaldehyde + NADH + H+ (R06917, EC 1.1.1.1). Catalysed by alcohol dehydrogenase: I5776_15375; S-(hydroxymethyl)glutathione dehydrogenase / alcohol dehydrogenase: I5776_03150; alcohol dehydrogenase, propanol-preferring: I5776_15005.
(2-Naphthyl)methanol <=> 2-Naphthaldehyde. (2-Naphthyl)methanol + NAD+ <=> 2-Naphthaldehyde + NADH + H+ (R06927, EC 1.1.1.1). Catalysed by alcohol dehydrogenase: I5776_15375; S-(hydroxymethyl)glutathione dehydrogenase / alcohol dehydrogenase: I5776_03150; alcohol dehydrogenase, propanol-preferring: I5776_15005.
2-Phenylacetamide <=> Phenylacetic acid. 2-Phenylacetamide + H2O <=> Phenylacetic acid + Ammonia (R02540, EC 3.5.1.4). Catalysed by amidase: I5776_10665, I5776_13625, I5776_19170.
Benzamide <=> Benzoate. Benzamide + H2O <=> Benzoate + Ammonia (R05590, EC 3.5.1.4). Catalysed by amidase: I5776_10665, I5776_13625, I5776_19170.
5-Androstene-3,17-dione <=> Androstenedione (R09955, EC 5.3.3.1). Catalysed by steroid Delta-isomerase: I5776_03735.
Methanesulfonic acid <=> Sulfite. Methanesulfonic acid + Reduced FMN + Oxygen <=> FMN + Sulfite + H2O + Formaldehyde (R10206, EC 1.14.14.34, 1.14.14.5). Catalysed by FMN reductase: ssuE (I5776_11760).
3,24-Dioxocholest-4-en-26-oyl-CoA <=> 3-Oxochol-4-en-24-oyl-CoA. 3,24-Dioxocholest-4-en-26-oyl-CoA + CoA <=> 3-Oxochol-4-en-24-oyl-CoA + Propanoyl-CoA (R13467, EC 2.3.1.16). Catalysed by acetyl-CoA acyltransferase: I5776_02030, I5776_05990.
3,22-Dioxochol-4-en-24-oyl-CoA <=> 3-Oxopregnene-20-carboxyl-CoA. 3,22-Dioxochol-4-en-24-oyl-CoA + CoA <=> 3-Oxopregnene-20-carboxyl-CoA + Acetyl-CoA (R13471, EC 2.3.1.16). Catalysed by acetyl-CoA acyltransferase: I5776_02030, I5776_05990.
3-[(3aS,4S,5R,7aS)-5-Hydroxy-7a-methyl-1-oxooctahydro-1H-inden-4-yl]-3-oxopropanoyl-CoA <=> (3aS,4S,5R,7aS)-5-Hydroxy-7a-methyl-1-oxooctahydro-1H-indene-4-carboxyl-CoA + Acetyl-CoA. 3-[(3aS,4S,5R,7aS)-5-Hydroxy-7a-methyl-1-oxooctahydro-1H-inden-4-yl]-3-oxopropanoyl-CoA + CoA <=> (3aS,4S,5R,7aS)-5-Hydroxy-7a-methyl-1-oxooctahydro-1H-indene-4-carboxyl-CoA + Acetyl-CoA (R13479, EC 2.3.1.16). Catalysed by acetyl-CoA acyltransferase: I5776_02030, I5776_05990.
9-Carboxy-6-methyl-3,7-dioxononanoyl-CoA <=> 7-Carboxy-4-methyl-5-oxoheptanoyl-CoA. 9-Carboxy-6-methyl-3,7-dioxononanoyl-CoA + CoA <=> 7-Carboxy-4-methyl-5-oxoheptanoyl-CoA + Acetyl-CoA (R13483, EC 2.3.1.16). Catalysed by acetyl-CoA acyltransferase: I5776_02030, I5776_05990.

[Modules complete in this genome]
Pentose phosphate pathway (Pentose phosphate cycle) (M00004)
Pentose phosphate pathway, oxidative phase, glucose-6P => ribulose-5P (M00006)
Pentose phosphate pathway, non-oxidative phase, fructose-6P => ribose-5P (M00007)
Phosphate acetyltransferase-acetate kinase pathway, acetyl-CoA => acetate (M00579)
